# Cardiolipin Biosynthesis CL(8:0/16:0/i-16:0/a-25:0) (SMP0684464)

Organism: Rattus norvegicus
Category: Metabolite Pathway / Metabolic
Propagated by homology from SMP0234541

## Summary
Cardiolipin (CL) is an important component of the inner mitochondrial membrane where it constitutes about 20% of the total lipid composition. It is essential for the optimal function of numerous enzymes that are involved in mitochondrial energy metabolism (Wikipedia). Cardiolipin biosynthesis occurs mainly in the mitochondria, but there also exists an alternative synthesis route for CDP-diacylglycerol that takes place in the endoplasmic reticulum. This second route may supplement this pathway. All membrane-localized enzymes are coloured dark green in the image. First, dihydroxyacetone phosphate (or glycerone phosphate) from glycolysis is used by the cytosolic enzyme glycerol-3-phosphate dehydrogenase [NAD(+)] to synthesize sn-glycerol 3-phosphate. Second, the mitochondrial outer membrane enzyme glycerol-3-phosphate acyltransferase esterifies an acyl-group to the sn-1 position of sn-glycerol 3-phosphate to form 1-acyl-sn-glycerol 3-phosphate (lysophosphatidic acid or LPA). Third, the enzyme 1-acyl-sn-glycerol-3-phosphate acyltransferase converts LPA into phosphatidic acid (PA or 1,2-diacyl-sn-glycerol 3-phosphate) by esterifying an acyl-group to the sn-2 position of the glycerol backbone. PA is then transferred to the inner mitochondrial membrane to continue cardiolipin synthesis. Fourth, magnesium-dependent phosphatidate cytidylyltransferase catalyzes the conversion of PA into CDP-diacylglycerol. Fifth, CDP-diacylglycerol--glycerol-3-phosphate 3-phosphatidyltransferase synthesizes phosphatidylglycerophosphate (PGP). Sixth, phosphatidylglycerophosphatase and protein-tyrosine phosphatase dephosphorylates PGP to form phosphatidylglycerol (PG). Last, cardiolipin synthase catalyzes the synthesis of cardiolipin by transferring a phosphatidyl group from a second CDP-diacylglycerol to PG. It requires a divalent metal cation cofactor.

## References
PMID 15057822, PMID 22673903, PMID 15489334, PMID 15632090